# Arginine biosynthesis - Sorangium cellulosum So ce56
KEGG pathway scl00220
Organism: Sorangium cellulosum So ce56 (Prokaryotes > Bacteria > Myxococcota > Sorangium)
Projected from a reference pathway through KEGG orthologs, so not all of it need apply to this organism.
Class: Metabolism > Amino acid metabolism

Ornithine biosynthesis, glutamate => ornithine (module M00028, complete in this genome)
(1) L-Glutamate => N-Acetyl-L-glutamate. Acetyl-CoA + L-Glutamate <=> CoA + N-Acetyl-L-glutamate (R00259, EC 2.3.1.1). Catalysed by glutamate N-acetyltransferase / amino-acid N-acetyltransferase: argJ (sce2862); bifunctional N-acetylglutamate synthase/kinase: argB1 (sce0073).
(2) N-Acetyl-L-glutamate => N-Acetyl-L-glutamate 5-phosphate. ATP + N-Acetyl-L-glutamate <=> ADP + N-Acetyl-L-glutamate 5-phosphate (R02649, EC 2.7.2.8). Catalysed by acetylglutamate kinase: argB2 (sce0342); bifunctional N-acetylglutamate synthase/kinase: argB1.
(3) N-Acetyl-L-glutamate 5-phosphate => N-Acetyl-L-glutamate 5-semialdehyde. N-Acetyl-L-glutamate 5-semialdehyde + Orthophosphate + NADP+ <=> N-Acetyl-L-glutamate 5-phosphate + NADPH + H+ (R03443, EC 1.2.1.38). Catalysed by N-acetyl-gamma-glutamyl-phosphate reductase: argC (sce4967).
(4) N-Acetyl-L-glutamate 5-semialdehyde => N-Acetylornithine. N-Acetylornithine + 2-Oxoglutarate <=> N-Acetyl-L-glutamate 5-semialdehyde + L-Glutamate (R02283, EC 2.6.1.11). Catalysed by acetylornithine/N-succinyldiaminopimelate aminotransferase: argD (sce0005).
(5) N-Acetylornithine <=> L-Ornithine. N-Acetylornithine + L-Glutamate <=> L-Ornithine + N-Acetyl-L-glutamate (R02282, EC 2.3.1.35). Catalysed by glutamate N-acetyltransferase / amino-acid N-acetyltransferase: argJ.

Arginine biosynthesis, ornithine => arginine (module M00844, complete in this genome)
(1) Carbamoyl phosphate + L-Ornithine => L-Citrulline. Carbamoyl phosphate + L-Ornithine <=> Orthophosphate + L-Citrulline (R01398, EC 2.1.3.3). Catalysed by ornithine carbamoyltransferase: argF2 (sce7158).
(2) L-Citrulline + L-Aspartate => N-(L-Arginino)succinate. ATP + L-Citrulline + L-Aspartate <=> AMP + Diphosphate + N-(L-Arginino)succinate (R01954, EC 6.3.4.5). Catalysed by argininosuccinate synthase: argG (sce5046).
(3) N-(L-Arginino)succinate => L-Arginine + Fumarate. N-(L-Arginino)succinate <=> Fumarate + L-Arginine (R01086, EC 4.3.2.1). Catalysed by argininosuccinate lyase: argH (sce1759).

Ornithine-ammonia cycle (module M00978, partly present)
(1) Ammonia => L-Glutamine. ATP + L-Glutamate + Ammonia <=> ADP + Orthophosphate + L-Glutamine (R00253, EC 6.3.1.2). Catalysed by glutamine synthetase: glnA1 (sce3953), glnA2 (sce7210).
(2) L-Glutamine => Carbamoyl phosphate. 2 ATP + L-Glutamine + HCO3- + H2O <=> 2 ADP + Orthophosphate + L-Glutamate + Carbamoyl phosphate (R00575, EC 6.3.5.5). Catalysed by carbamoyl-phosphate synthase large subunit: carA1 (sce2399); carbamoyl-phosphate synthase small subunit: carA2 (sce2400).
(3) Carbamoyl phosphate => L-Citrulline. Reaction R01398 (argF2), as in step 1 of module M00844.
(4) L-Citrulline => N-(L-Arginino)succinate. Reaction R01954 (argG), as in step 2 of module M00844.
(5) N-(L-Arginino)succinate => L-Arginine. Reaction R01086 (argH), as in step 3 of module M00844.
(6) L-Arginine => CO2 + Ammonia. Reaction R13308. No gene is listed for this step.

Further reactions
* N-Acetylornithine + Carbamoyl phosphate => N-Acetyl-L-citrulline. Carbamoyl phosphate + N-Acetylornithine <=> Orthophosphate + N-Acetyl-L-citrulline (R07245, EC 2.1.3.9). Catalysed by N-acetylornithine carbamoyltransferase: argF1 (sce0074).
* L-Glutamate <=> Ammonia. L-Glutamate + NAD+ + H2O <=> 2-Oxoglutarate + Ammonia + NADH + H+ (R00243, EC 1.4.1.3). Catalysed by glutamate dehydrogenase (NAD(P)+): gdhA1 (sce4305), gdhA2 (sce6195).
* L-Glutamate <=> Ammonia. L-Glutamate + NADP+ + H2O <=> 2-Oxoglutarate + Ammonia + NADPH + H+ (R00248, EC 1.4.1.3, 1.4.1.4). Catalysed by glutamate dehydrogenase (NAD(P)+): gdhA1, gdhA2; glutamate dehydrogenase (NADP+): gdhA3 (sce9109).
* L-Arginine <=> L-Citrulline. 2 L-Arginine + 3 Reduced flavodoxin + 4 Oxygen <=> 2 L-Citrulline + 2 Nitric oxide + 3 Oxidized flavodoxin + 4 H2O (R11711, EC 1.14.14.47). Catalysed by nitric-oxide synthase, bacterial: nos (sce1582).
* L-Glutamine => Ammonia. L-Glutamine + H2O <=> L-Glutamate + Ammonia (R00256, EC 6.3.5.5). Catalysed by carbamoyl-phosphate synthase large subunit: carA1; carbamoyl-phosphate synthase small subunit: carA2.
* Urea <=> Urea-1-carboxylate. ATP + Urea + HCO3- <=> ADP + Orthophosphate + Urea-1-carboxylate (R00774, EC 6.3.4.6). Catalysed by urea/guanidine carboxylase: sce4915.
* Urea => Ammonia + HCO3-. Urea + 2 H2O <=> HCO3- + 2 Ammonia (R13420, EC 3.5.1.5). Catalysed by urease subunit alpha: ureC (sce6549); urease subunit gamma/beta: ureA (sce6548).
* 2-Oxoglutarate => L-Glutamate. L-Aspartate + 2-Oxoglutarate <=> Oxaloacetate + L-Glutamate (R00355, EC 2.6.1.1). Catalysed by aspartate aminotransferase: aspB1 (sce4477).

Modules complete in this genome
* Ornithine biosynthesis, glutamate => ornithine (M00028)
* Arginine biosynthesis, ornithine => arginine (M00844)
